Path2Models BMID000000142174: Pentose and glucuronate interconversions
Organism: Lactobacillus amylovorus (strain GRL 1118)
2 reactions and 2 genes.
The model assigns no subsystems; reactions are grouped by the KEGG pathway of their KEGG reaction, so a group may be only a fragment of its pathway. Arrows are two-way because the pipeline did not curate directions.

1. D-Ribulose-5-phosphate 3-epimerase, EC 5.1.3.1
   D-xylulose 5-phosphate(2-) ⇌ D-ribulose 5-phosphate(2-)  (intracellular)
   Genes: rpe [LAB52_06780]

2. UTP:alpha-D-glucose-1-phosphate uridylyltransferase, EC 2.7.7.9
   H(+) + diphosphate(3-) + UDP-D-glucose(2-) ⇌ H(+) + UTP (3-) + alpha-D-glucose 1-phosphate(2-)  (intracellular)
   Genes: galU [LAB52_03090] or galU [LAB52_08510]